output (mishakula-group/BioEMMA_article): lipid IVA biosynthesis (H. pylori)
Organism: an organism or community that the file does not name
6 reactions and 6 genes.

reaction | equation | compartment | EC | gene rule | PMID
rxn06729_c0: (R)-3-Hydroxytetradecanoly-[acyl-carrier-protein]:UDP-N-acetyl-glucosamine 3-O-(3-hydroxytetradecanoyl)transferase | UDP-N-acetylglucosamine + HMA → UDP-3-O-(beta-hydroxymyristoyl)-N-acetylglucosamine + ACP | cytosol | 2.3.1.129 | GJPNBCKF_01676 | -
rxn03146_c0: UDP-3-O-[(3R)-3-hydroxymyristoyl]-N-acetylglucosamine amidohydrolase | H2O + UDP-3-O-(beta-hydroxymyristoyl)-N-acetylglucosamine ⇌ Acetate + UDP-3-O-(beta-hydroxymyristoyl)-D-glucosamine | cytosol | 3.5.1.108 | GJPNBCKF_01593 | -
rxn06723_c0: (3R)-3-hydroxymyristoyl-[acyl-carrier protein]:UDP-3-O-[(3R)-3-hydroxymyristoyl]-alpha-D-glucosamine N-acetyltransferase | UDP-3-O-(beta-hydroxymyristoyl)-D-glucosamine + HMA → H+ + UDP-2,3-bis(3-hydroxytetradecanoyl)glucosamine + ACP | cytosol | 2.3.1.191 | GJPNBCKF_01674 | -
rxn03130_c0: UDP-2,3-bis[(3R)-3-hydroxymyristoyl]-alpha-D-glucosamine 2,3-bis[(3R)-3-hydroxymyristoyl]-beta-D-glucosaminyl 1-phosphate phosphohydrolase | H2O + UDP-2,3-bis(3-hydroxytetradecanoyl)glucosamine → 2 H+ + UMP + Lipid X | cytosol | 3.6.1.54 | GJPNBCKF_03838 | -
rxn03159_c0: UDP-2,3-bis(3-hydroxytetradecanoyl)glucosamine:2,3-bis-(3-hydroxytetradecanoyl)-alpha-D-glucosaminyl-1-phosphate 2,3-bis(3-hydroxytetradecanoyl)-glucosaminyltransferase | UDP-2,3-bis(3-hydroxytetradecanoyl)glucosamine + Lipid X ⇌ UDP + Lipid A disaccharide | cytosol | 2.4.1.182 | GJPNBCKF_01677 | -
rxn03181_c0: ATP:2,3,2',3'-tetrakis(3-hydroxytetradecanoyl)-D-glucosaminyl-beta-D-1,6-glucosaminyl-alpha-phosphate 4-O'-phosphotransferase | ATP + Lipid A disaccharide → H+ + ADP + Lipid IV(A) | cytosol | 2.7.1.130 | GJPNBCKF_00488 | -

Genes: GJPNBCKF_03838, GJPNBCKF_01593, GJPNBCKF_01677, GJPNBCKF_00488, GJPNBCKF_01674, GJPNBCKF_01676